Cardiolipin Biosynthesis CL(a-13:0/a-17:0/18:2(9Z,11Z)/i-12:0) (SMP0044295, PW045199)

Organism: Homo sapiens
Category: Disease

Summary:
Cardiolipin (CL) is an important component of the inner mitochondrial membrane where it constitutes about 20% of the total lipid composition. It is essential for the optimal function of numerous enzymes that are involved in mitochondrial energy metabolism. (Wikipedia) Cardiolipin biosynthesis occurs mainly in the mitochondria, but there also exists an alternative synthesis route for CDP-diacylglycerol that takes place in the endoplasmic reticulum. This second route may supplement this pathway. All membrane-localized enzymes are coloured dark green in the image. First, dihydroxyacetone phosphate (or glycerone phosphate) from glycolysis is used by the cytosolic enzyme glycerol-3-phosphate dehydrogenase [NAD(+)] to synthesize sn-glycerol 3-phosphate. Second, the mitochondrial outer membrane enzyme glycerol-3-phosphate acyltransferase esterifies an acyl-group to the sn-1 position of sn-glycerol 3-phosphate to form 1-acyl-sn-glycerol 3-phosphate (lysophosphatidic acid or LPA). Third, the enzyme 1-acyl-sn-glycerol-3-phosphate acyltransferase converts LPA into phosphatidic acid (PA or 1,2-diacyl-sn-glycerol 3-phosphate) by esterifying an acyl-group to the sn-2 position of the glycerol backbone. PA is then transferred to the inner mitochondrial membrane to continue cardiolipin synthesis. Fourth, magnesium-dependent phosphatidate cytidylyltransferase catalyzes the conversion of PA into CDP-diacylglycerol. Fifth, CDP-diacylglycerol--glycerol-3-phosphate 3-phosphatidyltransferase synthesizes phosphatidylglycerophosphate (PGP). Sixth, phosphatidylglycerophosphatase and protein-tyrosine phosphatase dephosphorylates PGP to form phosphatidylglycerol (PG). Last, cardiolipin synthase catalyzes the synthesis of cardiolipin by transferring a phosphatidyl group from a second CDP-diacylglycerol to PG. It requires a divalent metal cation cofactor. Newly synthesized cardiolipins undergo remodeling, a process carried out by the enzyme tafazzin. A mutated tafazzin gene disrupts this post-synthetic remodeling and causes Barth syndrome (BTHS), an X-linked human disease (PMID: 16973164). BTHS patients seem to lack acyl specificity and consequently, many potential cardiolipin species can exist (PMID: 16226238).

Steps:
1. NADH + Dihydroxyacetone phosphate + Hydrogen Ion => NAD + Glycerol 3-phosphate; catalyst: Glycerol-3-phosphate dehydrogenase [NAD(+)], cytoplasmic (GPD1)
2. Anteisotridecanoyl-CoA + Glycerol 3-phosphate => Coenzyme A + LPA(a-13:0/0:0); catalyst: Glycerol-3-phosphate acyltransferase 1, mitochondrial (GPAM)
3. Anteisoheptadecanoyl-CoA + LPA(a-13:0/0:0) => Coenzyme A + PA(a-13:0/a-17:0); catalyst: 1-acyl-sn-glycerol-3-phosphate acyltransferase epsilon (AGPAT5)
4. Cytidine triphosphate + PA(a-13:0/a-17:0) => CDP-DG(a-13:0/a-17:0) + Pyrophosphate; catalyst: Phosphatidate cytidylyltransferase 2 (CDS2); EC 2.7.7.41
5. CDP-DG(a-13:0/a-17:0) + Glycerol 3-phosphate => Cytidine monophosphate + PGP(a-13:0/a-17:0); catalyst: CDP-diacylglycerol--glycerol-3-phosphate 3-phosphatidyltransferase, mitochondrial (PGS1); EC 2.7.8.5
6. Water + PGP(a-13:0/a-17:0) => PG(a-13:0/a-17:0) + Phosphate; catalyst: Phosphatidylglycerophosphatase and protein-tyrosine phosphatase 1 (PTPMT1)
7. CDP-DG(18:2(9Z,11Z)/i-12:0) + PG(a-13:0/a-17:0) => Cytidine monophosphate + CL(a-13:0/a-17:0/18:2(9Z,11Z)/i-12:0); catalyst: Cardiolipin synthase (CRLS1)

Linked pathways:
Glycolysis via Dihydroxyacetone phosphate

Proteins:
Phosphatidate cytidylyltransferase 2 (CDS2, O95674); Cardiolipin synthase (CRLS1, Q9UJA2); CDP-diacylglycerol--glycerol-3-phosphate 3-phosphatidyltransferase, mitochondrial (PGS1, Q32NB8); Glycerol-3-phosphate acyltransferase 1, mitochondrial (GPAM, Q9HCL2); Glycerol-3-phosphate dehydrogenase [NAD(+)], cytoplasmic (GPD1, P21695); Phosphatidylglycerophosphatase and protein-tyrosine phosphatase 1 (PTPMT1, Q8WUK0); 1-acyl-sn-glycerol-3-phosphate acyltransferase epsilon (AGPAT5, Q9NUQ2)

Metabolites:
Anteisoheptadecanoyl-CoA; Anteisotridecanoyl-CoA; CDP-DG(18:2(9Z,11Z)/i-12:0); CDP-DG(a-13:0/a-17:0); CL(a-13:0/a-17:0/18:2(9Z,11Z)/i-12:0); Coenzyme A; Cytidine monophosphate; Cytidine triphosphate; Dihydroxyacetone phosphate; Glycerol 3-phosphate; Hydrogen Ion; LPA(a-13:0/0:0); NAD; NADH; PA(a-13:0/a-17:0); PG(a-13:0/a-17:0); PGP(a-13:0/a-17:0); Phosphate; Pyrophosphate; Water

References:
PMID 16678169, PMID 21173190, PMID 22409430, PMID 18238778, PMID 16460752, PMID 24549054, PMID 7772607, PMID 14702039, PMID 17974005